Vitamin B6 metabolism in Fusobacterium sp. clos 1 1 (metagenomic species pangenome msp_0956)
Subsystem of Gut microbiome atlas model msp_0956, a genome-scale metabolic model of Fusobacterium sp. clos 1 1 (metagenomic species pangenome msp_0956). It holds 5 reactions.
The model file names no subsystems; reactions are grouped by the subsystem or pathway that their identifiers have in BiGG, VMH, KEGG or MetaCyc, so a group may be only a fragment of its pathway.

1. ATP:pyridoxal 5'-phosphotransferase, EC 2.7.1.35
   ATP + Pyridoxal → ADP + Pyridoxal phosphate  (cytosol)

2. ATP:pyridoxal 5'-phosphotransferase, EC 2.7.1.35
   ATP + Pyridoxol → ADP + Pyridoxine phosphate  (cytosol)

3. ATP:pyridoxal 5'-phosphotransferase, EC 2.7.1.35
   ATP + PM → ADP + Pyridoxamine phosphate  (cytosol)

4. NAD-dependent threonine 4-phosphate dehydrogenase, EC 1.1.1.262
   NAD + 4-(Phosphonooxy)-threonine ⇌ NADH + H+ + 2-Amino-3-oxo-4-phosphonooxybutyrate  (cytosol)

5. rxn05116
   H+ + 2-Amino-3-oxo-4-phosphonooxybutyrate → CO2 + 3-Amino-2-oxopropyl phosphate  (cytosol)